Glutathione metabolism in Levilactobacillus koreensis JCM 16448
Subsystem of Lactobacillus koreensis JCM 16448 (Tjmoutinho/Lactobacillus), a genome-scale metabolic model of Levilactobacillus koreensis JCM 16448. It holds 5 reactions and 6 genes.
The model file names no subsystems; reactions are grouped by the subsystem or pathway that their identifiers have in BiGG, VMH, KEGG or MetaCyc, so a group may be only a fragment of its pathway.

reaction | equation | compartment | EC | gene rule | PMID
L-cysteinylglycine dipeptidase | H2O + Cys-Gly ⇌ Glycine + L-Cysteine | cytosol | 3.4.11.1, 3.4.11.2, 3.4.11.23 | (1423819_._3_._peg_._1367 or 1423819_._3_._peg_._783) or 1423819_._3_._peg_._84 | -
L-Glutamate:L-cysteine gamma-ligase (ADP-forming) | ATP + L-Glutamate + L-Cysteine → ADP + Phosphate + H+ + gamma-Glutamylcysteine | cytosol | 6.3.2.2 | 1423819_._3_._peg_._2725 | -
glutathione gamma-glutamylaminopeptidase | L-Glutamate + Cys-Gly → H2O + GSH | cytosol | 2.3.2.2, 3.4.19.13 | - | -
Glutathione:hydrogen-peroxide oxidoreductase | H2O2 + 2 GSH → 2 H2O + Oxidized glutathione | cytosol | 1.11.1.9 | 1423819_._3_._peg_._328 or 1423819_._3_._peg_._328 | -
Thiosulfate:thiol sulfurtransferase | 2 GSH + H2S2O3 ⇌ H+ + Sulfite + Oxidized glutathione + H2S | cytosol | 2.8.1.3 | 1423819_._3_._peg_._973 | -

Genes: 1423819_._3_._peg_._2725, 1423819_._3_._peg_._1367, 1423819_._3_._peg_._783, 1423819_._3_._peg_._84, 1423819_._3_._peg_._328, 1423819_._3_._peg_._973